Arginine and proline metabolism in Streptococcus uberis
Subsystem of 1349.244 (emmamglass/PATHGENN), a genome-scale metabolic model of Streptococcus uberis. It holds 19 reactions and 20 genes.
The model file names no subsystems; reactions are grouped by the subsystem or pathway that their identifiers have in BiGG, VMH, KEGG or MetaCyc, so a group may be only a fragment of its pathway.
Identifiers like sub:SUB1318 are KEGG genes, often of other species, which seem to stand in for this genome's matching genes.

reaction | equation | compartment | EC | gene rule | PMID
rxn15949_c: carboxyspermidine carboxy-lyase (spermidine-forming) | (2S)-2-amino-5-[(3-aminopropyl)amino]pentanoate + H+ → Spermidine + CO2 | cytosol | 4.1.1.-, 4.1.1.96 | sub:SUB1318 | -
rxn15950_c: carboxynorspermidine carboxy-lyase (norspermidine-forming) | (2S)-2-amino-4-[(3-aminopropyl)amino]butanoate + H+ → Bis(3-aminopropyl)amine + CO2 | cytosol | 4.1.1.-, 4.1.1.96 | sub:SUB1318 | -
rxn01374_c: Creatinine amidohydrolase | Creatinine + H2O ⇌ Creatine | cytosol | 3.5.2.10 | crs:FQB35_12790 | -
rxn38142_c: 4-Guanidinobutanamide amidohydrolase | 4-Guanidinobutanamide + H2O → 4-Guanidinobutanoate + NH3 | cytosol | 3.5.1.4 | sub:SUB1353 or lagg:B0E33_10030 or vei:Veis_0353 or fbt:D770_25305 or sub:SUB1020 | -
rxn30397_c: HPROa | trans-4-Hydroxy-L-proline + NAD ⇌ 3-Hydroxy-L-1-pyrroline-5-carboxylate + NADH + 2 H+ | cytosol | 1.5.1.2 | sub:SUB0130 or fpla:A4U99_07255 | -
rxn30398_c: L-hydroxyproline dehydrogenase (NADP) | NADP + trans-4-Hydroxy-L-proline ⇌ NADPH + 2 H+ + 3-Hydroxy-L-1-pyrroline-5-carboxylate | cytosol | 1.5.1.2 | sub:SUB0130 or fpla:A4U99_07255 | -
rxn35371_c: ARGDC | L-Arginine + H+ ⇌ Agmatine + CO2 | cytosol | 4.1.1.19 | sub:SUB1321 | -
rxn30602_c: AGMATINE-DEIMINASE-RXN | H2O + Agmatine → N-Carbamoylputrescine + NH3 | cytosol | 3.5.3.12 | sub:SUB1317 | -
rxn00853_c: N-Carbamoylputrescine amidohydrolase | N-Carbamoylputrescine + H2O + 2 H+ → Putrescine + CO2 + NH3 | cytosol | 3.5.1.53 | sub:SUB1316 | -
rxn00855_c: Acetyl-Coa:Putrescine N-Acetyltransferase | Acetyl-CoA + Putrescine → N-Acetylputrescine + CoA + H+ | cytosol | 2.3.1.57 | acit:HPK19_04870 | -
rxn33448_c: ARGININE-DEIMINASE-RXN | H2O + L-Arginine → NH3 + Citrulline | cytosol | 3.5.3.6 | sub:SUB1328 | -
rxn32253_c: L-erythro-4-Hydroxyglutamate:2-oxoglutarate aminotransferase | (2S,4R)-2-amino-4-hydroxypentanedioate + 2-Oxoglutarate ⇌ (2R)-2-hydroxy-4-oxopentanedioate + L-Glutamate | cytosol | 2.6.1.1, 2.6.1.23 | pho:PH0771 | -
rxn38123_c: ATP-L-glutamate 5-phosphotransferase | ATP + L-Glutamate ⇌ L-Glutamyl 5-phosphate + ADP | cytosol | 2.7.2.11 | sub:SUB1423 | -
rxn34567_c: Glutamate-5-Semialdehyde Dehydrogenase, Glyoxysome | NADPH + H+ + L-Glutamyl 5-phosphate → L-Glutamate5-semialdehyde + NADP + Phosphate | cytosol | 1.2.1.41 | sub:SUB1422 | -
rxn28051_c: Carbamoyl-phosphate:L-ornithine carbamoyltransferase | Ornithine + Carbamoylphosphate → Phosphate + H+ + Citrulline | cytosol | 2.1.3.3 | sub:SUB1327 | -
rxn00471_c: L-Ornithine Ammonia-Lyase (Cyclizing; L-Proline-Forming) | Ornithine → L-Proline + NH3 | cytosol | 4.3.1.12 | car:cauri_1343 | -
rxn38909_c: 1-pyrroline-5-carboxylate reductase | L-Proline + NADP ⇌ 1-Pyrroline-5-carboxylate + NADPH + 2 H+ | cytosol | 1.5.1.2 | sub:SUB0130 or fpla:A4U99_07255 | -
rxn38910_c: 1-pyrroline-5-carboxylate reductase | NAD + L-Proline ⇌ NADH + 2 H+ + 1-Pyrroline-5-carboxylate | cytosol | 1.5.1.2 | sub:SUB0130 or fpla:A4U99_07255 | -
rxn00002_c: Urea-1-carboxylate amidohydrolase | Allophanate + H2O + 3 H+ → 2 CO2 + 2 NH3 | cytosol | 3.5.1.54 | ndp:E2C04_14660 | -